Pathway: Nucleotide metabolism - Spiroplasma clarkii
KEGG pathway scla01232
Organism: Spiroplasma clarkii (Prokaryotes > Bacteria > Mycoplasmatota > Spiroplasma)
Projected from a reference pathway through KEGG orthologs, so not all of it need apply to this organism.
Class: Pathway map

[Guanine ribonucleotide biosynthesis, IMP => GDP,GTP (module M00050, partly present)]
1. IMP => Xanthosine 5'-phosphate. IMP + NAD+ + H2O <=> Xanthosine 5'-phosphate + NADH + H+ (R01130, EC 1.1.1.205). Catalysed by IMP dehydrogenase: guaB (SCLARK_00423).
2. Xanthosine 5'-phosphate => GMP. ATP + Xanthosine 5'-phosphate + Ammonia <=> AMP + Diphosphate + GMP (R01230, EC 6.3.5.2). Catalysed by GMP synthase (glutamine-hydrolysing): guaA (SCLARK_00421). Alternatively: ATP + Xanthosine 5'-phosphate + L-Glutamine + H2O <=> AMP + Diphosphate + GMP + L-Glutamate (R01231, EC 6.3.5.2). Catalysed by GMP synthase (glutamine-hydrolysing): guaA.
3. GMP <=> GDP. Reaction R00332. No gene is listed for this step.
4. GDP <=> GTP. Reaction R00330. No gene is listed for this step.

[Adenine ribonucleotide biosynthesis, IMP => ADP,ATP (module M00049, partly present)]
1. IMP => N6-(1,2-Dicarboxyethyl)-AMP. Reaction R01135. No gene is listed for this step.
2. N6-(1,2-Dicarboxyethyl)-AMP => AMP. N6-(1,2-Dicarboxyethyl)-AMP <=> Fumarate + AMP (R01083, EC 4.3.2.2). Catalysed by adenylosuccinate lyase: SCLARK_0051.
3. AMP <=> ADP. ATP + AMP <=> 2 ADP (R00127, EC 2.7.4.3). Catalysed by adenylate kinase: adk (SCLARK_00357).
4. ADP <=> ATP. Reaction R00331. No gene is listed for this step.

[Further reactions]
ADP => dADP. dADP + Thioredoxin disulfide + H2O <=> Thioredoxin + ADP (R02017, EC 1.17.4.1). Catalysed by ribonucleoside-diphosphate reductase beta chain: nrdF (SCLARK_00458).
GDP => dGDP. dGDP + Thioredoxin disulfide + H2O <=> GDP + Thioredoxin (R02019, EC 1.17.4.1). Catalysed by ribonucleoside-diphosphate reductase beta chain: nrdF.
CDP => dCDP. dCDP + Thioredoxin disulfide + H2O <=> Thioredoxin + CDP (R02024, EC 1.17.4.1). Catalysed by ribonucleoside-diphosphate reductase beta chain: nrdF.
UDP <=> dUDP. dUDP + Thioredoxin disulfide + H2O <=> Thioredoxin + UDP (R02018, EC 1.17.4.1). Catalysed by ribonucleoside-diphosphate reductase beta chain: nrdF.
Inosine <=> Hypoxanthine. Inosine + Orthophosphate <=> Hypoxanthine + alpha-D-Ribose 1-phosphate (R01863, EC 2.4.2.1). Catalysed by purine-nucleoside phosphorylase: deoD (SCLARK_001832).
UMP <=> UDP. ATP + UMP <=> ADP + UDP (R00158, EC 2.7.4.22). Catalysed by uridylate kinase: pyrH (SCLARK_001565).
Guanosine <=> Guanine. Guanosine + Orthophosphate <=> Guanine + alpha-D-Ribose 1-phosphate (R02147, EC 2.4.2.1). Catalysed by purine-nucleoside phosphorylase: deoD.
Adenine <=> AMP. AMP + Diphosphate <=> Adenine + 5-Phospho-alpha-D-ribose 1-diphosphate (R00190, EC 2.4.2.7). Catalysed by adenine phosphoribosyltransferase: apt (SCLARK_001074).
Hypoxanthine => IMP. IMP + Diphosphate <=> Hypoxanthine + 5-Phospho-alpha-D-ribose 1-diphosphate (R01132, EC 2.4.2.8). Catalysed by hypoxanthine phosphoribosyltransferase: hprT (SCLARK_00424), hprT3 (SCLARK_0049).
GMP => IMP. IMP + Ammonia + NADP+ <=> GMP + NADPH + H+ (R01134, EC 1.7.1.7). Catalysed by GMP reductase: guaC (SCLARK_00991).
Deoxyguanosine <=> Guanine. Deoxyguanosine + Orthophosphate <=> Guanine + 2-Deoxy-D-ribose 1-phosphate (R01969, EC 2.4.2.1). Catalysed by purine-nucleoside phosphorylase: deoD.
Guanine => GMP. GMP + Diphosphate <=> Guanine + 5-Phospho-alpha-D-ribose 1-diphosphate (R01229, EC 2.4.2.8). Catalysed by hypoxanthine phosphoribosyltransferase: hprT, hprT3.
Uracil => UMP. UMP + Diphosphate <=> Uracil + 5-Phospho-alpha-D-ribose 1-diphosphate (R00966, EC 2.4.2.9). Catalysed by uracil phosphoribosyltransferase: upp (SCLARK_00144).
Uridine => UMP. ATP + Uridine <=> ADP + UMP (R00964, EC 2.7.1.48). Catalysed by uridine kinase: udk (SCLARK_001041).
Uridine => UMP. GTP + Uridine <=> GDP + UMP (R00968, EC 2.7.1.48). Catalysed by uridine kinase: udk.
Uridine <=> Uracil. Uridine + Orthophosphate <=> Uracil + alpha-D-Ribose 1-phosphate (R01876, EC 2.4.2.2). Catalysed by pyrimidine-nucleoside phosphorylase: deoA (SCLARK_00803).
Cytidine => CMP. ATP + Cytidine <=> ADP + CMP (R00513, EC 2.7.1.48). Catalysed by uridine kinase: udk.
CMP <=> CDP. ATP + CMP <=> ADP + CDP (R00512, EC 2.7.4.25). Catalysed by CMP/dCMP kinase: cmk (SCLARK_001519).
Cytidine => CMP. GTP + Cytidine <=> GDP + CMP (R00517, EC 2.7.1.48). Catalysed by uridine kinase: udk.
Cytidine => Uridine. Cytidine + H2O <=> Uridine + Ammonia (R01878, EC 3.5.4.5). Catalysed by cytidine deaminase: cdd (SCLARK_00832).
Cytidine <=> Cytosine. Cytidine + Orthophosphate <=> Cytosine + alpha-D-Ribose 1-phosphate (R02296, EC 2.4.2.2). Catalysed by pyrimidine-nucleoside phosphorylase: deoA.
dCMP => dUMP. dCMP + H2O <=> dUMP + Ammonia (R01663, EC 3.5.4.12). Catalysed by dCMP deaminase: comEB (SCLARK_00794).
Deoxyuridine => dUMP. ATP + Deoxyuridine <=> ADP + dUMP (R02099, EC 2.7.1.21). Catalysed by thymidine kinase: tdk (SCLARK_0019).
dCMP <=> dCDP. ATP + dCMP <=> ADP + dCDP (R01665, EC 2.7.4.25). Catalysed by CMP/dCMP kinase: cmk.
Deoxycytidine => Deoxyuridine. Deoxycytidine + H2O <=> Deoxyuridine + Ammonia (R02485, EC 3.5.4.5). Catalysed by cytidine deaminase: cdd.
Thymidine => dTMP. ATP + Thymidine <=> ADP + dTMP (R01567, EC 2.7.1.21). Catalysed by thymidine kinase: tdk.
Thymidine <=> Thymine. Thymidine + Orthophosphate <=> Thymine + 2-Deoxy-D-ribose 1-phosphate (R01570, EC 2.4.2.2). Catalysed by pyrimidine-nucleoside phosphorylase: deoA.
Adenosine <=> Adenine. Adenosine + Orthophosphate <=> Adenine + alpha-D-Ribose 1-phosphate (R01561, EC 2.4.2.1). Catalysed by purine-nucleoside phosphorylase: deoD.
Xanthine => Xanthosine 5'-phosphate. Xanthosine 5'-phosphate + Diphosphate <=> Xanthine + 5-Phospho-alpha-D-ribose 1-diphosphate (R02142, EC 2.4.2.8). Catalysed by hypoxanthine phosphoribosyltransferase: hprT, hprT3.
Xanthosine <=> Xanthine. Xanthosine + Orthophosphate <=> Xanthine + alpha-D-Ribose 1-phosphate (R02297, EC 2.4.2.1). Catalysed by purine-nucleoside phosphorylase: deoD.
ATP => dATP. ATP + Formate <=> dATP + CO2 + H2O (R11634, EC 1.1.98.6). Catalysed by ribonucleoside-triphosphate reductase (formate): nrdD (SCLARK_001399).
GTP => dGTP. GTP + Formate <=> dGTP + CO2 + H2O (R11633, EC 1.1.98.6). Catalysed by ribonucleoside-triphosphate reductase (formate): nrdD.
UTP => dUTP. UTP + Formate <=> dUTP + CO2 + H2O (R11635, EC 1.1.98.6). Catalysed by ribonucleoside-triphosphate reductase (formate): nrdD.
CTP => dCTP. CTP + Formate <=> dCTP + CO2 + H2O (R11636, EC 1.1.98.6). Catalysed by ribonucleoside-triphosphate reductase (formate): nrdD.
XTP => Xanthosine 5'-phosphate. XTP + H2O <=> Xanthosine 5'-phosphate + Diphosphate (R02720, EC 3.6.1.66). Catalysed by XTP/dITP diphosphohydrolase: rdgB (SCLARK_001103).
dITP => 2'-Deoxyinosine 5'-phosphate. dITP + H2O <=> 2'-Deoxyinosine 5'-phosphate + Diphosphate (R03531, EC 3.6.1.66). Catalysed by XTP/dITP diphosphohydrolase: rdgB.
Deoxyinosine <=> Hypoxanthine. Deoxyinosine + Orthophosphate <=> Hypoxanthine + 2-Deoxy-D-ribose 1-phosphate (R02748, EC 2.4.2.1). Catalysed by purine-nucleoside phosphorylase: deoD.
dAMP <=> dADP. ATP + dAMP <=> ADP + dADP (R01547, EC 2.7.4.3). Catalysed by adenylate kinase: adk.
Deoxyadenosine <=> Adenine. Deoxyadenosine + Orthophosphate <=> Adenine + 2-Deoxy-D-ribose 1-phosphate (R02557, EC 2.4.2.1). Catalysed by purine-nucleoside phosphorylase: deoD.
